ecModel_batch (SysBioChalmers/EnzymeConstrained_humanModels): genome-scale metabolic model of Homo sapiens
File ecModel_batch.mat in the GitHub repository SysBioChalmers/EnzymeConstrained_humanModels.
Automatically generated model for MDA-MB-231/ATCC

The model has 23446 reactions, 10342 metabolites and 2200 genes. Metabolites by compartment: cytosol 3408, extracellular 2732, mitochondria 1237, endoplasmic reticulum 803, boundary 664, peroxisome 577, lysosome 420, Golgi apparatus 341, nucleus 159, inner mitochondria 1.

Subsystems (reactions, genes):
- Transport reactions: 3328, 348
- Reactions with no subsystem: 1978, 1978
- Exchange/demand reactions: 1406, 9
- Fatty acid oxidation: 1025, 57
- Leukotriene metabolism: 1018, 127
- Estrogen metabolism: 800, 32
- Fatty acid activation (cytosolic): 589, 6
- Fatty acid activation (endoplasmic reticular): 549, 6
- Arachidonic acid metabolism: 538, 61
- Carnitine shuttle (cytosolic): 440, 3
- Nucleotide metabolism: 430, 141
- Carnitine shuttle (mitochondrial): 427, 6
- Purine metabolism: 420, 90
- Isolated: 386, 377
- Glycerolipid metabolism: 359, 41
- Glycerophospholipid metabolism: 337, 76
- Metabolism of xenobiotics by cytochrome P450: 326, 38
- Vitamin E metabolism: 319, 28
- Inositol phosphate metabolism: 316, 80
- Carnitine shuttle (endoplasmic reticular): 311, 7
- Beta oxidation of even-chain fatty acids (mitochondrial): 311, 12
- Pyrimidine metabolism: 303, 59
- Phenylalanine, tyrosine and tryptophan biosynthesis: 283, 56
- Keratan sulfate biosynthesis: 261, 17
- Bile acid biosynthesis: 257, 66
- Acyl-CoA hydrolysis: 242, 5
- Sphingolipid metabolism: 232, 100
- Prostaglandin biosynthesis: 220, 27
- N-glycan metabolism: 192, 62
- Lysine metabolism: 188, 51
- Omega-3 fatty acid metabolism: 188, 38
- Keratan sulfate degradation: 173, 13
- Arginine and proline metabolism: 163, 40
- Drug metabolism: 149, 24
- Glycosphingolipid metabolism: 143, 57
- Retinol metabolism: 139, 32
- Tricarboxylic acid cycle and glyoxylate/dicarboxylate metabolism: 138, 41
- Protein modification: 130, 131
- Miscellaneous: 130, 40
- Formation and hydrolysis of cholesterol esters: 126, 2
- Glycolysis / Gluconeogenesis: 121, 55
- Acylglycerides metabolism: 119, 24
- Folate metabolism: 116, 20
- Chondroitin / heparan sulfate biosynthesis: 114, 29
- Omega-6 fatty acid metabolism: 104, 32
- Chondroitin sulfate degradation: 104, 13
- Propanoate metabolism: 104, 37
- Histidine metabolism: 102, 33
- Eicosanoid metabolism: 101, 19
- Fatty acid biosynthesis: 99, 16
- Fatty acid biosynthesis (unsaturated): 96, 10
- Protein degradation: 94, 16
- Valine, leucine, and isoleucine metabolism: 94, 40
- Pentose phosphate pathway: 90, 24
- Cysteine and methionine metabolism: 85, 33
- Pyruvate metabolism: 84, 32
- Steroid metabolism: 76, 38
- Tyrosine metabolism: 75, 22
- Beta oxidation of even-chain fatty acids (peroxisomal): 73, 9
- Glycine, serine and threonine metabolism: 69, 31
- Nicotinate and nicotinamide metabolism: 69, 30
- Oxidative phosphorylation: 67, 102
- Glutathione metabolism: 66, 25
- Cholesterol metabolism: 66, 26
- Biopterin metabolism: 65, 7
- Vitamin D metabolism: 64, 6
- Fatty acid elongation (even-chain): 60, 10
- Beta oxidation of odd-chain fatty acids (mitochondrial): 59, 11
- Beta oxidation of unsaturated fatty acids (n-9) (peroxisomal): 58, 9
- Glycosphingolipid biosynthesis-ganglio series: 57, 15
- Androgen metabolism: 56, 14
- Galactose metabolism: 53, 21
- Glycosylphosphatidylinositol (GPI)-anchor biosynthesis: 49, 24
- Ether lipid metabolism: 48, 23
- Bile acid recycling: 47, 7
- Fructose and mannose metabolism: 47, 22
- Fatty acid biosynthesis (even-chain): 47, 5
- Beta oxidation of poly-unsaturated fatty acids (mitochondrial): 47, 11
- Pantothenate and CoA biosynthesis: 47, 11
- Starch and sucrose metabolism: 46, 17
- Cholesterol biosynthesis 1 (Bloch pathway): 44, 18
- Metabolism of other amino acids: 43, 17
- Beta oxidation of unsaturated fatty acids (n-9) (mitochondrial): 43, 13
- Amino sugar and nucleotide sugar metabolism: 41, 25
- Beta oxidation of di-unsaturated fatty acids (n-6) (mitochondrial): 41, 15
- O-glycan metabolism: 40, 23
- Linoleate metabolism: 40, 13
- Beta oxidation of phytanic acid (peroxisomal): 40, 19
- Alanine, aspartate and glutamate metabolism: 39, 22
- Fatty acid desaturation (even-chain): 38, 5
- Glycosphingolipid biosynthesis-lacto and neolacto series: 36, 14
- Fatty acid elongation (odd-chain): 36, 10
- Beta oxidation of unsaturated fatty acids (n-7) (mitochondrial): 36, 13
- Heparan sulfate degradation: 32, 11
- Pool reactions: 30, 12
- Beta oxidation of di-unsaturated fatty acids (n-6) (peroxisomal): 30, 11
- Cholesterol biosynthesis 3 (Kandustch-Russell pathway): 30, 9
- Fatty acid biosynthesis (odd-chain): 29, 1
- Pentose and glucuronate interconversions: 28, 13
- Butanoate metabolism: 26, 15
- Porphyrin metabolism: 26, 16
- C5-branched dibasic acid metabolism: 24, 3
- Carnitine shuttle (peroxisomal): 22, 7
- Serotonin and melatonin biosynthesis: 22, 15
- Beta-alanine metabolism: 20, 12
- Aminoacyl-tRNA biosynthesis: 20, 20
- Vitamin B6 metabolism: 20, 8
- Tryptophan metabolism: 19, 17
- Phosphatidylinositol phosphate metabolism: 18, 12
- Terpenoid backbone biosynthesis: 17, 12
- Blood group biosynthesis: 17, 9
- Vitamin B12 metabolism: 15, 2
- Glycosphingolipid biosynthesis-globo series: 15, 12
- Biotin metabolism: 14, 3
- Nitrogen metabolism: 14, 6
- Beta oxidation of branched-chain fatty acids (mitochondrial): 13, 9
- Beta oxidation of unsaturated fatty acids (n-7) (peroxisomal): 12, 9
- Ascorbate and aldarate metabolism: 11, 8
- Vitamin A metabolism: 10, 5
- ROS detoxification: 10, 5
- Artificial reactions: 9, 0
- Ubiquinone synthesis: 9, 3
- Sulfur metabolism: 9, 5
- Lipoic acid metabolism: 8, 3
- Riboflavin metabolism: 8, 7
- Protein assembly: 6, 1
- Fatty acid desaturation (odd-chain): 6, 2
- Thiamine metabolism: 5, 3
- Cholesterol biosynthesis 2: 4, 3
- Heme degradation: 3, 2
- Heme synthesis: 2, 2
- Phenylalanine metabolism: 2, 1
- R group synthesis: 1, 0
- Beta oxidation of odd-chain fatty acids (peroxisomal): 1, 0
- Triacylglycerol synthesis: 1, 1
- Vitamin B2 metabolism: 1, 1
- CoA synthesis: 1, 1
- Exchange and demand reactions: 1, 0

Biomass reaction biomass_components: alanine [cytosol] + arginine [cytosol] + asparagine [cytosol] + aspartate [cytosol] + cholesterol [cytosol] + cholesterol-ester pool [endoplasmic reticulum] + CL pool [cytosol] + cysteine [cytosol] + DNA [nucleus] + DNA-5-methylcytosine [nucleus] + glutamate [cytosol] + glutamine [cytosol] + glycine [cytosol] + histidine [cytosol] + isoleucine [cytosol] + leucine [cytosol] + lipid droplet [cytosol] + lysine [cytosol] + methionine [cytosol] + phenylalanine [cytosol] + phosphatidate-LD-TAG pool [cytosol] + PI pool [cytosol] + proline [cytosol] + RNA [cytosol] + serine [cytosol] + SM pool [cytosol] + threonine [cytosol] + tryptophan [cytosol] + tyrosine [cytosol] + valine [cytosol] + glycogen [cytosol] + cofactors and vitamins [cytosol] => biomass [cytosol]

Biomass reaction biomass_HepG2: 150 ATP [cytosol] + 0.04 cholesterol [cytosol] + 0.09 DNA [nucleus] + 150 H2O [cytosol] + 0.11 RNA [cytosol] + 0.02 glycogen [cytosol] + 0.05 fatty acid pool [cytosol] + 0.01 heparan sulfate [cytosol] + 0.557 metabolite pool [cytosol] + 0.12 phosphatidyl pool [cytosol] + 4.71 protein pool [cytosol] => 150 ADP [cytosol] + 150 Pi [cytosol] + biomass [cytosol]